One subsystem of iMiceBrain_APOE_annotated_FINAL (BaloniLab/iMiceBrain), a genome-scale metabolic model of Mus musculus: 143 reactions and 16 genes.

reaction | equation | compartment | EC | gene rule | PMID
Ceramide transport protein | N-Acylsphingosine [cytoplasm] ⇌ N-Acylsphingosine [endoplasmic Reticulum] | several | - | Cert1 | -
Sphingosine-1-phosphate transport | Sphingosine 1-Phosphate [cytoplasm] ⇌ Sphingosine 1-Phosphate [endoplasmic Reticulum] | several | - | - | -
Sphingosine intracellular transport | Sphingosine [cytoplasm] ⇌ Sphingosine [endoplasmic Reticulum] | several | - | - | -
FOR transporter, endoplasmic reticulum | Formate [cytoplasm] ⇌ Formate [endoplasmic Reticulum] | several | - | - | -
Postulated transport reaction | N-Acetyl-D-Mannosamine [endoplasmic Reticulum] → N-Acetyl-D-Mannosamine [extracellular] | several | - | - | -
Prostaglandin-Endoperoxide Synthase | 2 H+ [cytoplasm] + Prostaglandin G1 [cytoplasm] ⇌ H2O [endoplasmic Reticulum] + Prostaglandin H1 [cytoplasm] | several | - | Ptgs2 or Ptgs1 | -
CO2 endoplasmic reticular transport via diffusion | CO2 [cytoplasm] ⇌ CO2 [endoplasmic Reticulum] | several | - | - | -
Fatty Acid Intracellular Transport | R Total [cytoplasm] ⇌ R Total [endoplasmic Reticulum] | several | - | - | -
Carnitine O-Acetyltransferase | CoA + Octadecatrienoylcarnitine ⇌ L-Carnitine + Alpha-Linolenoyl Coenzyme A | endoplasmic Reticulum | - | Crat | -
HMR 2884 | L-Carnitine [cytoplasm] + Gamma-Linolenoylcarnitine [endoplasmic Reticulum] ⇌ L-Carnitine [endoplasmic Reticulum] + Gamma-Linolenoylcarnitine [cytoplasm] | several | - | Slc22a5 | -
HMR 2857 | L-Carnitine [cytoplasm] + Octadecatrienoylcarnitine [endoplasmic Reticulum] ⇌ L-Carnitine [endoplasmic Reticulum] + Octadecatrienoylcarnitine [cytoplasm] | several | - | Slc22a5 | -
Carnitine O-Acetyltransferase | L-Carnitine + Stearidonoyl Coenzyme A ⇌ CoA + 6Z,9Z,12Z,15Z-Octadecatetraenoylcarnitine | endoplasmic Reticulum | - | Crat | -
HMR 2861 | L-Carnitine [endoplasmic Reticulum] + 6Z,9Z,12Z,15Z-Octadecatetraenoylcarnitine [cytoplasm] ⇌ L-Carnitine [cytoplasm] + 6Z,9Z,12Z,15Z-Octadecatetraenoylcarnitine [endoplasmic Reticulum] | several | - | Slc22a5 | -
Utilized transport | L-Carnitine [endoplasmic Reticulum] + Hexadecenoate (N-C16:1) [cytoplasm] ⇌ L-Carnitine [cytoplasm] + Hexadecenoate (N-C16:1) [endoplasmic Reticulum] | several | - | - | -
HMR 2817 | L-Carnitine [cytoplasm] + O-Octadecanoyl-R-Carnitine [endoplasmic Reticulum] ⇌ L-Carnitine [endoplasmic Reticulum] + O-Octadecanoyl-R-Carnitine [cytoplasm] | several | - | Slc22a5 | -
Carnitine O-Acetyltransferase | CoA + O-Octadecanoyl-R-Carnitine ⇌ L-Carnitine + Stearoyl Coenzyme A (N-C18:0 Coenzyme A) | endoplasmic Reticulum | - | Crat | -
Mitochondrial Carrier (MC) TCDB:2.A.29.8.3 | L-Carnitine [cytoplasm] + O-Acetylcarnitine [endoplasmic Reticulum] ⇌ L-Carnitine [endoplasmic Reticulum] + O-Acetylcarnitine [cytoplasm] | several | - | Slc25a20 | -
Carnitine O-Acetyltransferase | CoA + Gamma-Linolenoylcarnitine ⇌ L-Carnitine + Gamma-Linolenoyl Coenzyme A | endoplasmic Reticulum | - | Crat | -
Utilized transport | L-Carnitine [endoplasmic Reticulum] + Hexadecanoate (N-C16:0) [cytoplasm] ⇌ L-Carnitine [cytoplasm] + Hexadecanoate (N-C16:0) [endoplasmic Reticulum] | several | - | - | -
Facilitated diffusion | L-Carnitine [cytoplasm] + Linoleyl Carnitine [endoplasmic Reticulum] → L-Carnitine [endoplasmic Reticulum] + Linoleyl Carnitine [cytoplasm] | several | - | - | -
Facilitated diffusion | L-Carnitine [cytoplasm] + L-Palmitoylcarnitine [endoplasmic Reticulum] ⇌ L-Palmitoylcarnitine [cytoplasm] + L-Carnitine [endoplasmic Reticulum] | several | - | - | -
Active transport | L-Carnitine [cytoplasm] ⇌ L-Carnitine [endoplasmic Reticulum] | several | - | - | -
HMR 2821 | L-Carnitine [cytoplasm] + L-Oleoylcarnitine [endoplasmic Reticulum] ⇌ L-Carnitine [endoplasmic Reticulum] + L-Oleoylcarnitine [cytoplasm] | several | - | Slc22a5 | -
HMR 2888 | L-Carnitine [cytoplasm] + 8Z,11Z,14Z-Eicosatrienoylcarnitine [endoplasmic Reticulum] ⇌ L-Carnitine [endoplasmic Reticulum] + 8Z,11Z,14Z-Eicosatrienoylcarnitine [cytoplasm] | several | - | Slc22a5 | -
Carnitine O-Acetyltransferase | CoA + 8Z,11Z,14Z-Eicosatrienoylcarnitine ⇌ L-Carnitine + Dihomo-Gamma-Linolenyl Coenzyme A | endoplasmic Reticulum | - | Crat | -
Carnitine O-Acetyltransferase | L-Carnitine + Eicosa-5,8,11,14,17-All-Cis-Pentaenoyl Coenzyme A ⇌ CoA + 5Z,8Z,11Z,14Z,17Z-Eicosapentaenoylcarnitine | endoplasmic Reticulum | - | Crat | -
HMR 2865 | L-Carnitine [endoplasmic Reticulum] + 5Z,8Z,11Z,14Z,17Z-Eicosapentaenoylcarnitine [cytoplasm] ⇌ L-Carnitine [cytoplasm] + 5Z,8Z,11Z,14Z,17Z-Eicosapentaenoylcarnitine [endoplasmic Reticulum] | several | - | Slc22a5 | -
Facilitated diffusion | L-Carnitine [cytoplasm] + Palmitoleoyl-Carnitine [endoplasmic Reticulum] → L-Carnitine [endoplasmic Reticulum] + Palmitoleoyl-Carnitine [cytoplasm] | several | - | - | -
Utilized transport | L-Carnitine [endoplasmic Reticulum] + Stearidonic Acid C18:4, N-3 [cytoplasm] ⇌ L-Carnitine [cytoplasm] + Stearidonic Acid C18:4, N-3 [endoplasmic Reticulum] | several | - | - | -
Utilized transport | L-Carnitine [cytoplasm] + Gamma-Linolenate [endoplasmic Reticulum] → L-Carnitine [endoplasmic Reticulum] + Gamma-Linolenate [cytoplasm] | several | - | - | -
Utilized transport | L-Carnitine [endoplasmic Reticulum] + Linoleate [cytoplasm] ⇌ L-Carnitine [cytoplasm] + Linoleate [endoplasmic Reticulum] | several | - | - | -
Utilized transport | L-Carnitine [cytoplasm] + Alpha-Linolenate [endoplasmic Reticulum] → L-Carnitine [endoplasmic Reticulum] + Alpha-Linolenate [cytoplasm] | several | - | - | -
Utilized transport | L-Carnitine [endoplasmic Reticulum] + Arachidonate [cytoplasm] ⇌ L-Carnitine [cytoplasm] + Arachidonate [endoplasmic Reticulum] | several | - | - | -
Intracellular transport | Arachidonate [cytoplasm] ⇌ Arachidonate [endoplasmic Reticulum] | several | - | - | -
HMR 2851 | L-Carnitine [cytoplasm] + Docosanoylcarnitine [endoplasmic Reticulum] ⇌ L-Carnitine [endoplasmic Reticulum] + Docosanoylcarnitine [cytoplasm] | several | - | Slc22a5 | -
Carnitine O-Acetyltransferase | CoA + L-Oleoylcarnitine ⇌ L-Carnitine + Octadecenoyl Coenzyme A (N-C18:1 Coenzyme A) | endoplasmic Reticulum | - | Crat | -
Carnitine O-Acetyltransferase | CoA + Docosanoylcarnitine ⇌ L-Carnitine + Docosanoyl Coenzyme A | endoplasmic Reticulum | - | Crat | -
Utilized transport | L-Carnitine [endoplasmic Reticulum] + Octadecenoate (N-C18:1) [cytoplasm] ⇌ L-Carnitine [cytoplasm] + Octadecenoate (N-C18:1) [endoplasmic Reticulum] | several | - | - | -
Utilized transport | L-Carnitine [cytoplasm] + Dihomo-Gamma-Linolenate [endoplasmic Reticulum] → L-Carnitine [endoplasmic Reticulum] + Dihomo-Gamma-Linolenate [cytoplasm] | several | - | - | -
Transport of octadecenoyl coA into the enterocytes | 2 Octadecenoate (N-C18:1) [cytoplasm] ⇌ 2 Octadecenoate (N-C18:1) [endoplasmic Reticulum] | several | - | Fabp1 | -
Utilized transport | Dihomo-Gamma-Linolenyl Coenzyme A [cytoplasm] ⇌ Dihomo-Gamma-Linolenyl Coenzyme A [endoplasmic Reticulum] | several | - | - | -
Palmitate ER export | Hexadecanoate (N-C16:0) [endoplasmic Reticulum] → Hexadecanoate (N-C16:0) [cytoplasm] | several | - | - | -
Utilized transport | Gamma-Linolenoyl Coenzyme A [cytoplasm] ⇌ Gamma-Linolenoyl Coenzyme A [endoplasmic Reticulum] | several | - | - | -
Phosphate transport, endoplasmic reticulum | Orthophosphate [endoplasmic Reticulum] ⇌ Orthophosphate [cytoplasm] | several | - | Slc37a4 | -
Glucose 6 phosphate endoplasmic reticular transport via diffusion | D-Glucose 6-Phosphate [cytoplasm] ⇌ D-Glucose 6-Phosphate [endoplasmic Reticulum] | several | - | Slc37a4 | -
Dihydroceramide Transport, Endoplasmatic Reticulum | Dihydroceramide [cytoplasm] → Dihydroceramide [endoplasmic Reticulum] | several | - | - | -
ADP/ATP transporter, endoplasmic reticulum | ATP [cytoplasm] + ADP [endoplasmic Reticulum] ⇌ ADP [cytoplasm] + ATP [endoplasmic Reticulum] | several | 2.7.4.6 | - | -
Acetyl-coa transport | Acetyl Coenzyme A [cytoplasm] ⇌ Acetyl Coenzyme A [endoplasmic Reticulum] | several | - | Slc33a1 | -
Sphinganine 1 phosphate endoplasmic reticular transport | (2S,3R)-2-Azaniumyl-3-Hydroxyoctadecyl Phosphate [cytoplasm] ⇌ (2S,3R)-2-Azaniumyl-3-Hydroxyoctadecyl Phosphate [endoplasmic Reticulum] | several | - | - | -
Phytosphingosine Transport, from Er to Cytosol (Flippase?) | Phytosphingosine [endoplasmic Reticulum] → Phytosphingosine [cytoplasm] | several | - | - | -
Transport of Prostaglandin E2, Endoplasmatic Reticulum | Prostaglandin E2 [endoplasmic Reticulum] ⇌ Prostaglandin E2 [cytoplasm] | several | - | - | -
O2  transport  endoplasmic reticulum | Oxygen [cytoplasm] ⇌ Oxygen [endoplasmic Reticulum] | several | - | - | -
HMR 1331 | Prostaglandin D2 [cytoplasm] ⇌ Prostaglandin D2 [endoplasmic Reticulum] | several | - | - | -
Sphinganine intracellular transport | Sphinganine [endoplasmic Reticulum] ⇌ Sphinganine [cytoplasm] | several | - | - | -
AMP/ATP transporter, endoplasmic reticulum | ATP [cytoplasm] + AMP [endoplasmic Reticulum] ⇌ AMP [cytoplasm] + ATP [endoplasmic Reticulum] | several | - | - | -
Utilized transport | Diphosphate [cytoplasm] + Orthophosphate [endoplasmic Reticulum] ⇌ Orthophosphate [cytoplasm] + Diphosphate [endoplasmic Reticulum] | several | - | - | -
HMR 2569 | Timnodonic Acid C20:5, N-3 [cytoplasm] ⇌ Timnodonic Acid C20:5, N-3 [endoplasmic Reticulum] | several | - | - | -
Acetaldehyde reversible transport (ER) | Acetaldehyde [endoplasmic Reticulum] ⇌ Acetaldehyde [cytoplasm] | several | - | - | -
Glutathione transport via diffusion | Reduced Glutathione [cytoplasm] ⇌ Reduced Glutathione [endoplasmic Reticulum] | several | - | - | -
Transport Reaction | Hexadecanoate (N-C16:0) [lysosome] → Hexadecanoate (N-C16:0) [endoplasmic Reticulum] | several | - | - | -
NADPH transporter, endoplasmic reticulum | NADPH [cytoplasm] → NADPH [endoplasmic Reticulum] | several | - | - | -
Glucose transport, endoplasmic reticulum | D-Glucose [cytoplasm] ⇌ D-Glucose [endoplasmic Reticulum] | several | - | - | -
Transport reaction | 3Alpha,7Alpha-Dihydroxy-5Beta-Cholestanate [cytoplasm] → 3Alpha,7Alpha-Dihydroxy-5Beta-Cholestanate [endoplasmic Reticulum] | several | - | - | -
HMR 0467 | 1-Phosphatidyl-1D-Myo-Inositol [cytoplasm] ⇌ 1-Phosphatidyl-1D-Myo-Inositol [endoplasmic Reticulum] | several | - | - | -
Phosphatidylcholine scramblase | Phosphatidylcholine [cytoplasm] ⇌ Phosphatidylcholine [endoplasmic Reticulum] | several | - | - | -
D-glucurono-6,3-lactone transport, endoplasmic reticulum | D-Glucurono-6,3-Lactone [cytoplasm] ⇌ D-Glucurono-6,3-Lactone [endoplasmic Reticulum] | several | - | - | -
Transport of Desmosterol, Endoplasmatic Reticulum, within Lipoproteins | Desmosterol [endoplasmic Reticulum] → Desmosterol [cytoplasm] | several | - | - | -
Glucuronate endoplasmic reticular transport | D-Glucuronate [cytoplasm] → D-Glucuronate [endoplasmic Reticulum] | several | - | - | -
Diphosphate transporter, endoplasmic reticulum | Diphosphate [cytoplasm] ⇌ Diphosphate [endoplasmic Reticulum] | several | - | - | -
Vesicular transport | Hexadecenoate (N-C16:1) [lysosome] → Hexadecenoate (N-C16:1) [endoplasmic Reticulum] | several | - | - | -
Postulated transport reaction | Choloyl Coenzyme A [endoplasmic Reticulum] ⇌ Choloyl Coenzyme A [cytoplasm] | several | - | - | -
Transport Reaction | N-Acetyl-D-Glucosamine [lysosome] ⇌ N-Acetyl-D-Glucosamine [endoplasmic Reticulum] | several | - | - | -
Postulated transport reaction | N-Acetyl-D-Glucosamine [cytoplasm] ⇌ N-Acetyl-D-Glucosamine [endoplasmic Reticulum] | several | - | - | -
Carbamoyl phosphate transport, endoplasmic reticulum | Diphosphate [cytoplasm] + Orthophosphate [cytoplasm] + Carbamoyl Phosphate [cytoplasm] ⇌ Diphosphate [endoplasmic Reticulum] + Orthophosphate [endoplasmic Reticulum] + Carbamoyl Phosphate [endoplasmic Reticulum] | several | - | - | -
Choline intracellular transport | Choline [endoplasmic Reticulum] ⇌ Choline [cytoplasm] | several | - | - | -
Cholesterol precursor intracellular transport | Cholesta-5,7-Dien-3Beta-Ol [endoplasmic Reticulum] ⇌ Cholesta-5,7-Dien-3Beta-Ol [cytoplasm] | several | - | - | -
HMR 7257 | Dolichyl Phosphate [endoplasmic Reticulum] → Dolichyl Phosphate [cytoplasm] | several | - | - | -
HMR 9634 | Ethanolamine Phosphate [endoplasmic Reticulum] ⇌ Ethanolamine Phosphate [cytoplasm] | several | - | - | -
Transport of Palmitoyl Coenzyme A | 2 Palmitoyl Coenzyme A (N-C16:0 Coenzyme A) [cytoplasm] ⇌ 2 Palmitoyl Coenzyme A (N-C16:0 Coenzyme A) [endoplasmic Reticulum] | several | - | Fabp1 | -
HMR 9628 | Glutathione Disulfide (Oxidized Glutathione) [endoplasmic Reticulum] ⇌ Glutathione Disulfide (Oxidized Glutathione) [cytoplasm] | several | - | - | -
HMR 9626 | Sulfate [endoplasmic Reticulum] ⇌ Sulfate [cytoplasm] | several | - | - | -
HMR 0966 | 5-Hydroxyeicosatetraenoate [cytoplasm] → 5-Hydroxyeicosatetraenoate [endoplasmic Reticulum] | several | - | - | -
Estrone intracellular transport | Estrone [endoplasmic Reticulum] ⇌ Estrone [cytoplasm] | several | - | - | -
Lipid, flip-flop intracellular transport | Bilirubin [cytoplasm] ⇌ Bilirubin [endoplasmic Reticulum] | several | - | - | -
Resistance-Nodulation-Cell Division (RND) TCDB:2.A.65.1.1 | Sodium [cytoplasm] + Bilirubin [cytoplasm] ⇌ Bilirubin [endoplasmic Reticulum] + Sodium [endoplasmic Reticulum] | several | - | Cp | -
Phytoceramide Transport, Endoplasmatic Reticulum | Phytoceramide [cytoplasm] → Phytoceramide [endoplasmic Reticulum] | several | - | - | -
Leukotriene intracellular transport | Leukotriene B4 [cytoplasm] ⇌ Leukotriene B4 [endoplasmic Reticulum] | several | - | - | -
Transport reaction | 3Alpha,7Alpha,12Alpha-Trihydroxy-5Beta-Cholestanoate [cytoplasm] → 3Alpha,7Alpha,12Alpha-Trihydroxy-5Beta-Cholestanoate [endoplasmic Reticulum] | several | - | - | -
7Alpha-Hydroxycholest-4-En-3-One 12Alpha-Hydroxylase | (25R)-3Alpha,7Alpha,12Alpha-Trihydroxy-5Beta-Cholestan-26-Oyl Coenzyme A [cytoplasm] ⇌ (25R)-3Alpha,7Alpha,12Alpha-Trihydroxy-5Beta-Cholestan-26-Oyl Coenzyme A [endoplasmic Reticulum] | several | - | Cyp8b1 | -
Phosphatidate scramblase | Phosphatidate [cytoplasm] ⇌ Phosphatidate [endoplasmic Reticulum] | several | - | - | -
Transport of 5Alpha-Androstane-3, 17-Dione, Endoplasmatic Reticulum | H2O [cytoplasm] + ATP [cytoplasm] + 5Alpha-Androstane-3,17-Dione [endoplasmic Reticulum] → H+ [cytoplasm] + ADP [cytoplasm] + Orthophosphate [cytoplasm] + 5Alpha-Androstane-3,17-Dione [cytoplasm] | several | - | - | -
Transport of Lysophosphatidylethanolamine | 2 Phosphatidylethanolamine [cytoplasm] ⇌ 2 Phosphatidylethanolamine [endoplasmic Reticulum] | several | - | Fabp1 | -
Phosphatidylethanolamine scramblase | Phosphatidylethanolamine [cytoplasm] ⇌ Phosphatidylethanolamine [endoplasmic Reticulum] | several | - | - | -
Solute carrier family 27 (fatty acid transporter), member 5 TCDB:4.C.1.1.5 TCDB:4.C.1.1.8 | Stearidonic Acid C18:4, N-3 [lysosome] → Stearidonic Acid C18:4, N-3 [endoplasmic Reticulum] | several | - | Slc27a5 | -
Transport of 5Alpha-Cholest-7-En-3Beta-Ol, Endoplasmatic Reticulum | 5Alpha-Cholest-7-En-3Beta-Ol [cytoplasm] ⇌ 5Alpha-Cholest-7-En-3Beta-Ol [endoplasmic Reticulum] | several | - | - | -
Active transport | Cholate [cytoplasm] ⇌ Cholate [endoplasmic Reticulum] | several | - | - | -
Free diffusion | Alpha-D-Ribose 5-Phosphate [cytoplasm] ⇌ Alpha-D-Ribose 5-Phosphate [endoplasmic Reticulum] | several | - | - | -
H2O endoplasmic reticulum transport | H2O [cytoplasm] ⇌ H2O [endoplasmic Reticulum] | several | - | - | -
Dehydroepiandrosterone transport | 3Beta-Hydroxyandrost-5-En-17-One [endoplasmic Reticulum] ⇌ 3Beta-Hydroxyandrost-5-En-17-One [cytoplasm] | several | - | - | -
Free diffusion | D-Ribulose 5-Phosphate [cytoplasm] ⇌ D-Ribulose 5-Phosphate [endoplasmic Reticulum] | several | - | - | -
Transport reaction | Arachidonate [lysosome] → Arachidonate [endoplasmic Reticulum] | several | - | - | -
Ammonia Er Transport, Diffusion | Ammonium [cytoplasm] ⇌ Ammonium [endoplasmic Reticulum] | several | - | - | -
Transport reaction | Myo-Inositol [cytoplasm] → Myo-Inositol [endoplasmic Reticulum] | several | - | - | -
HMR 0771 | Sphingomyelin [cytoplasm] ⇌ Sphingomyelin [endoplasmic Reticulum] | several | - | - | -
Utilized transport | Orthophosphate [cytoplasm] + Sodium [cytoplasm] ⇌ Orthophosphate [endoplasmic Reticulum] + Sodium [endoplasmic Reticulum] | several | - | - | -
Pregnenolone intracellular transport | Pregnenolone [cytoplasm] ⇌ Pregnenolone [endoplasmic Reticulum] | several | - | - | -
Testosterone intracellular transport | Testosterone [endoplasmic Reticulum] ⇌ Testosterone [cytoplasm] | several | - | - | -
Transport reaction | Linoleic Coenzyme A [cytoplasm] ⇌ Linoleic Coenzyme A [endoplasmic Reticulum] | several | - | - | -
NAD transporter, endoplasmic reticulum | NAD+ [endoplasmic Reticulum] → NAD+ [cytoplasm] | several | - | - | -
HMR 7944 | Estrone 3-Sulfate [cytoplasm] ⇌ Estrone 3-Sulfate [endoplasmic Reticulum] | several | - | - | -
Androsterone intracellular transport | Androsterone [endoplasmic Reticulum] ⇌ Androsterone [cytoplasm] | several | - | - | -
Postulated transport reaction | Uridine-5'-Diphosphate-Glucose [cytoplasm] ⇌ Uridine-5'-Diphosphate-Glucose [endoplasmic Reticulum] | several | - | - | -
UDP-Glc endoplasmic reticulum transport via CMP antiport | Uridine-5'-Monophosphate [endoplasmic Reticulum] + Uridine-5'-Diphosphate-Glucose [cytoplasm] ⇌ Uridine-5'-Monophosphate [cytoplasm] + Uridine-5'-Diphosphate-Glucose [endoplasmic Reticulum] | several | - | - | -
UDPGlcA endoplasmic reticulum transport via UMP antiport | Uridine-5'-Monophosphate [cytoplasm] + Uridine-5'-Diphosphate-Glucuronate [endoplasmic Reticulum] ⇌ Uridine-5'-Monophosphate [endoplasmic Reticulum] + Uridine-5'-Diphosphate-Glucuronate [cytoplasm] | several | - | Slc35d1 | -
Utilized transport | Uridine-5'-Diphosphate-Glucuronate [cytoplasm] ⇌ Uridine-5'-Diphosphate-Glucuronate [endoplasmic Reticulum] | several | - | - | -
HMR 6385 | Uridine-5'-Monophosphate [endoplasmic Reticulum] + Uridine-5'-Diphosphate-D-Galactose [cytoplasm] → Uridine-5'-Monophosphate [cytoplasm] + Uridine-5'-Diphosphate-D-Galactose [endoplasmic Reticulum] | several | - | Slc35a2 | -
UDP-Xyl endoplasmic reticular transport via CMP antiport | Uridine-5'-Monophosphate [endoplasmic Reticulum] + Uridine-5'-Diphosphate-Alpha-D-Xylose [cytoplasm] ⇌ Uridine-5'-Monophosphate [cytoplasm] + Uridine-5'-Diphosphate-Alpha-D-Xylose [endoplasmic Reticulum] | several | - | - | -
UMP transport (ER) | Uridine-5'-Monophosphate [cytoplasm] ⇌ Uridine-5'-Monophosphate [endoplasmic Reticulum] | several | - | - | -
Drug/Metabolite Transporter (DMT) TCDB:2.A.7.12.7 | Uridine-5'-Diphosphate-N-Acetyl-Alpha-D-Glucosamine [cytoplasm] + Uridine-5'-Monophosphate [endoplasmic Reticulum] → Uridine-5'-Monophosphate [cytoplasm] + Uridine-5'-Diphosphate-N-Acetyl-Alpha-D-Glucosamine [endoplasmic Reticulum] | several | - | Slc35a3 | -
S-Adenosyl-L-homocysteine intracellular diffusion | S-Adenosyl-L-Homocysteine [cytoplasm] ⇌ S-Adenosyl-L-Homocysteine [endoplasmic Reticulum] | several | - | - | -
HMR 1311 | Prostaglandin H2 [cytoplasm] ⇌ Prostaglandin H2 [endoplasmic Reticulum] | several | - | - | -
NADH transporter, endoplasmic reticulum | NADH [cytoplasm] → NADH [endoplasmic Reticulum] | several | - | - | -
COA transporter, endoplasmic reticulum | CoA [cytoplasm] ⇌ CoA [endoplasmic Reticulum] | several | - | - | -
Lipid, flip-flop intracellular transport | 7Alpha,12Alpha-Dihydroxycholest-4-En-3-One [cytoplasm] ⇌ 7Alpha,12Alpha-Dihydroxycholest-4-En-3-One [endoplasmic Reticulum] | several | - | - | -
Vesicular transport | Cytidine-5'-Diphosphatecholine [cytoplasm] ⇌ Cytidine-5'-Diphosphatecholine [endoplasmic Reticulum] | several | - | - | -
Postulated Transport Reaction | Cytidine 5'-Monophosphate [cytoplasm] ⇌ Cytidine 5'-Monophosphate [endoplasmic Reticulum] | several | - | - | -
HMR 3953 | 6-Phospho-D-Gluconate [cytoplasm] ⇌ 6-Phospho-D-Gluconate [endoplasmic Reticulum] | several | - | - | -
H transporter, endoplasmic reticulum | H+ [cytoplasm] ⇌ H+ [endoplasmic Reticulum] | several | - | - | -
Transport of Farnesyl diphosphate into the endoplasmic reticulum | Farnesyl Diphosphate [cytoplasm] ⇌ Farnesyl Diphosphate [endoplasmic Reticulum] | several | - | - | -
Transport of (24S)-24-Hydroxycholesterol, Endoplasmatic Reticulum, within Lipoproteins | (24S)-24-Hydroxycholesterol [endoplasmic Reticulum] → (24S)-24-Hydroxycholesterol [cytoplasm] | several | - | - | -
Vesicular Transport | Cholesterol [lysosome] ⇌ Cholesterol [endoplasmic Reticulum] | several | - | - | -
Transport of cholesterol into the cytosol | Cholesterol [endoplasmic Reticulum] ⇌ Cholesterol [cytoplasm] | several | - | - | -
HMR 9627 | Galactosyl Glucosyl Ceramide [endoplasmic Reticulum] ⇌ Galactosyl Glucosyl Ceramide [cytoplasm] | several | - | - | -
24 trihydroxy cholesterol transport | (24S)-7Alpha,24-Dihydroxycholesterol [endoplasmic Reticulum] ⇌ (24S)-7Alpha,24-Dihydroxycholesterol [cytoplasm] | several | - | - | -
Estradiol intracellular transport | Estradiol [endoplasmic Reticulum] ⇌ Estradiol [cytoplasm] | several | - | - | -
UDPgalactose Transport, Endoplasmatic Reticulum | Uridine-5'-Diphosphate-D-Galactose [cytoplasm] → Uridine-5'-Diphosphate-D-Galactose [endoplasmic Reticulum] | several | - | - | -
ATP-binding Cassette (ABC) TCDB:3.A.1.208.8 | H2O [cytoplasm] + ATP [cytoplasm] + Sulfotaurolithocholate [cytoplasm] → H+ [cytoplasm] + ADP [cytoplasm] + Orthophosphate [cytoplasm] + Sulfotaurolithocholate [extracellular] | several | - | Abcc1 | -
Glucose 6-phosphate, inorganic phosphate antiport, endoplasmic reticular transport | Orthophosphate [endoplasmic Reticulum] + D-Glucose 6-Phosphate [cytoplasm] → Orthophosphate [cytoplasm] + D-Glucose 6-Phosphate [endoplasmic Reticulum] | several | - | Slc37a4 | -
NADP transporter, endoplasmic reticulum | NADP+ [endoplasmic Reticulum] → NADP+ [cytoplasm] | several | - | - | -
S-Adenosyl-L-methionine intracellular diffusion | S-Adenosyl-L-Methionine [cytoplasm] ⇌ S-Adenosyl-L-Methionine [endoplasmic Reticulum] | several | - | - | -
Ceramide transport protein | D-Glucosyl-N-Acylsphingosine [cytoplasm] ⇌ D-Glucosyl-N-Acylsphingosine [endoplasmic Reticulum] | several | - | Cert1 | -
Active transport | H2O [endoplasmic Reticulum] + ATP [endoplasmic Reticulum] + 7Alpha-Hydroxycholest-4-En-3-One [endoplasmic Reticulum] → H+ [endoplasmic Reticulum] + Orthophosphate [endoplasmic Reticulum] + ADP [endoplasmic Reticulum] + 7Alpha-Hydroxycholest-4-En-3-One [cytoplasm] | several | - | - | -
Lipid, flip-flop intracellular transport | 7Alpha-Hydroxycholest-4-En-3-One [cytoplasm] ⇌ 7Alpha-Hydroxycholest-4-En-3-One [endoplasmic Reticulum] | several | - | - | -

Subsystem: Transport, endoplasmic reticular